Glycerophospholipid metabolism in Lactiplantibacillus plantarum WCFS1
Subsystem of Koduru2022 - Lactobacillus plantarum WCFS1  (mifne/co-cultivation-metabolic-atlas), a genome-scale metabolic model of Lactiplantibacillus plantarum WCFS1. It holds 27 reactions and 62 genes.

- cis-Octadec-2-enoyl-[acyl-carrier-protein] + S-Adenosyl-L-methionine -> S-Adenosyl-L-homocysteine + cyclopropanoyl octadecanoyl-[acyl-carrier protein] + H+ in the cytoplasm. cyclopropane fatty acid synthase (n18:0), encoded by COBRAProtein154 or COBRAProtein153.
- 0.12 cis-Hexadec-2-enoyl-[acyl-carrier protein] + 0.32 cis-Octadec-2-enoyl-[acyl-carrier-protein] + 0.01 1-Acyl-sn-glycerol 3-phosphate (Lb plantarum specific) + 0.25 cyclopropanoyl octadecanoyl-[acyl-carrier protein] + 0.03 Tetradecanoyl acyl carrier protein + 0.02 Octadecanoyl-ACP (n-C18:0ACP) + 0.26 Hexadecanoyl acyl carrier protein -> acyl carrier protein + 0.01 phosphatidic acid (Lb plantarum specific) in the cytoplasm. 1-Acyl-glycerol-3-phosphate acyltransferase (Lb plantarum specific), encoded by COBRAProtein73.
- CTP + H+ + 0.01 phosphatidic acid (Lb plantarum specific) <-> 0.01 CDPdiacylglycerol (LPL specific) + Diphosphate in the cytoplasm. CDP-Diacylglycerol synthetase (LPL specific), encoded by COBRAProtein122.
- 0.01 CDPdiacylglycerol (LPL specific) + sn-Glycerol 3-phosphate <-> CMP + H+ + 0.01 pgp_LME in the cytoplasm. Phosphatidylglycerol synthase (LPL specific), encoded by COBRAProtein486.
- H2O + 0.01 pgp_LME -> 0.01 Phospatidylglycerol (LPL specific) + Phosphate in the cytoplasm. Phosphatidylglycerol phosphate phosphatase (LPL specific), encoded by COBRAProtein636.
- 0.02 Phospatidylglycerol (LPL specific) <-> 0.01 Cardiolipin (LPL specific) + Glycerol in the cytoplasm. Cardiolipin Synthase (LPL specific), encoded by COBRAProtein172.
- ATP + Glycerol -> ADP + sn-Glycerol 3-phosphate + H+ in the cytoplasm. glycerol kinase (EC 2.7.1.30), encoded by COBRAProtein401 or COBRAProtein400.
- CTP + sn-Glycerol 3-phosphate + H+ -> CDPglycerol + Diphosphate in the cytoplasm. glycerol-3-phosphate cytidylyltransferase (EC 2.7.7.39), encoded by COBRAProtein324 or COBRAProtein325.
- FAD + sn-Glycerol 3-phosphate <-> Dihydroxyacetone phosphate + FADH2 in the cytoplasm. glycerol 3 phosphate dehydrogenase FAD (EC 1.1.5.3, 1.1.99.5), encoded by COBRAProtein326.
- sn-Glycerol 3-phosphate + NAD+ <-> Dihydroxyacetone phosphate + H+ + NADH in the cytoplasm. glycerol-3-phosphate dehydrogenase (NAD) (EC 1.1.1.8, 1.1.1.94), encoded by COBRAProtein327.
- sn-Glycerol 3-phosphate + NADP+ <-> Dihydroxyacetone phosphate + H+ + NADPH in the cytoplasm. glycerol 3 phosphate dehydrogenase NADP (EC 1.1.1.94), encoded by COBRAProtein327.
- sn-Glycerol 3-phosphate + Menaquinone 7 -> Dihydroxyacetone phosphate + Menaquinol 7 in the cytoplasm. glycerol 3 phosphate dehydrogenase menaquinone 7, encoded by COBRAProtein326. Closed in the default model.
- sn-Glycerol 3-phosphate + O2 -> Dihydroxyacetone phosphate + Hydrogen peroxide in the cytoplasm. glycerol 3-phosphate oxidase (EC 1.1.3.21), encoded by COBRAProtein326.
- 0.12 cis-Hexadec-2-enoyl-[acyl-carrier protein] + 0.32 cis-Octadec-2-enoyl-[acyl-carrier-protein] + 0.25 cyclopropanoyl octadecanoyl-[acyl-carrier protein] + sn-Glycerol 3-phosphate + 0.03 Tetradecanoyl acyl carrier protein + 0.02 Octadecanoyl-ACP (n-C18:0ACP) + 0.26 Hexadecanoyl acyl carrier protein -> acyl carrier protein + 0.01 1-Acyl-sn-glycerol 3-phosphate (Lb plantarum specific) in the cytoplasm. glycerol 3-phosphate acyltransferase (Lb plantarum specific), encoded by COBRAProtein349 or COBRAProtein350.
- 0.01 1-Acyl-sn-glycerol 3-phosphate (Lb plantarum specific) + CTP + H+ <-> 0.01 cdpmag_LPL + Diphosphate in the cytoplasm. CDP-acylglycerol synthetase, encoded by COBRAProtein122.
- cdpmag_LPL + sn-Glycerol 3-phosphate <-> CMP + H+ + lpg_LPL in the cytoplasm. Phosphatidylglycerol synthase (LPL specific), encoded by COBRAProtein486.
- L-Lysine-tRNA (Lys) + 0.01 Phospatidylglycerol (LPL specific) -> 0.01 1-lysyl-phosphatidyl glycerol (LPL specific) + tRNA(Lys) in the cytoplasm. lysylphosphatidyl-glycerol synthetase, encoded by COBRAProtein485.
- H2O + 0.01 phosphatidic acid (Lb plantarum specific) -> 0.01 12dgr_LPL + Phosphate in the cytoplasm. Phosphatidate phosphatase (LPL specific), encoded by COBRAProtein589.
- 0.01 12dgr_LPL + UDPglucose -> H+ + 0.01 m12dg_LPL + UDP in the cytoplasm. UDP glucosyltransferase, encoded by COBRAProtein789.
- 0.01 m12dg_LPL + UDPglucose -> 0.01 d12dg_LPL + H+ + UDP in the cytoplasm. UDP glucosyltransferase, encoded by COBRAProtein789.
- 0.5 dTDP-6-deoxy-L-mannose + H2O + 0.25 UDPglucose + 0.25 UDPgalactose <-> capsular polysaccharide linkage unit, LPL specific + 0.5 dTDP + 2 H+ + 0.5 UDP in the cytoplasm. CPS synthase complex, LPL specific, encoded by (COBRAProtein174 and COBRAProtein175 and COBRAProtein176 and COBRAProtein177 and COBRAProtein178 and COBRAProtein179 and COBRAProtein180 and COBRAProtein181 and COBRAProtein182) or (COBRAProtein183 and COBRAProtein184 and COBRAProtein185 and COBRAProtein186 and COBRAProtein187 and COBRAProtein188 and COBRAProtein189 and COBRAProtein190 and COBRAProtein191) or (COBRAProtein192 and COBRAProtein193 and COBRAProtein194 and COBRAProtein195 and COBRAProtein196 and COBRAProtein197 and COBRAProtein198 and COBRAProtein199 and COBRAProtein200) or (COBRAProtein201 and COBRAProtein202 and COBRAProtein203 and COBRAProtein204 and COBRAProtein205 and COBRAProtein206 and COBRAProtein207 and COBRAProtein208 and COBRAProtein209).
- ATP + 0.01 dag_LME -> ADP + H+ + 0.01 phosphatidic acid (Lb plantarum specific) in the cytoplasm. Diacylglycerol kinase (LPL specific), encoded by COBRAProtein235 or COBRAProtein234 or COBRAProtein237 or COBRAProtein236.
- sn-Glycero-3-phosphocholine + H2O -> Choline + sn-Glycerol 3-phosphate + H+ in the cytoplasm. Glycerophosphodiester phosphodiesterase (sn-Glycero-3-phosphocholine) (EC 3.1.4.2, 3.1.4.46), encoded by COBRAProtein410 or COBRAProtein408 or COBRAProtein411 or COBRAProtein409.
- sn-Glycero-3-phosphoethanolamine + H2O -> Ethanolamine + sn-Glycerol 3-phosphate + H+ in the cytoplasm. Glycerophosphodiester phosphodiesterase (Glycerophosphoethanolamine) (EC 3.1.4.2, 3.1.4.46), encoded by COBRAProtein410 or COBRAProtein408 or COBRAProtein411 or COBRAProtein409.
- Glycerophosphoserine + H2O -> sn-Glycerol 3-phosphate + H+ + L-Serine in the cytoplasm. Glycerophosphodiester phosphodiesterase (Glycerophosphoserine) (EC 3.1.4.46), encoded by COBRAProtein410 or COBRAProtein408 or COBRAProtein411 or COBRAProtein409.
- Glycerophosphoglycerol + H2O -> sn-Glycerol 3-phosphate + Glycerol + H+ in the cytoplasm. Glycerophosphodiester phosphodiesterase (Glycerophosphoglycerol) (EC 3.1.4.46), encoded by COBRAProtein410 or COBRAProtein408 or COBRAProtein411 or COBRAProtein409.
- sn-Glycero-3-phospho-1-inositol + H2O -> sn-Glycerol 3-phosphate + H+ + myo-Inositol in the cytoplasm. Glycerophosphodiester phosphodiesterase (Glycerophosphoinositol) (EC 3.1.4.44), encoded by COBRAProtein410 or COBRAProtein408 or COBRAProtein411 or COBRAProtein409.

Genes: COBRAProtein73, COBRAProtein122, COBRAProtein154, COBRAProtein153, COBRAProtein172, COBRAProtein174, COBRAProtein175, COBRAProtein176, COBRAProtein177, COBRAProtein178, COBRAProtein179, COBRAProtein180, COBRAProtein181, COBRAProtein182, COBRAProtein183, COBRAProtein184, COBRAProtein185, COBRAProtein186, COBRAProtein187, COBRAProtein188, COBRAProtein189, COBRAProtein190, COBRAProtein191, COBRAProtein192, COBRAProtein193, COBRAProtein194, COBRAProtein195, COBRAProtein196, COBRAProtein197, COBRAProtein198, COBRAProtein199, COBRAProtein200, COBRAProtein201, COBRAProtein202, COBRAProtein203, COBRAProtein204, COBRAProtein205, COBRAProtein206, COBRAProtein207, COBRAProtein208, COBRAProtein209, COBRAProtein235, COBRAProtein234, COBRAProtein237, COBRAProtein236, COBRAProtein324, COBRAProtein325, COBRAProtein326, COBRAProtein327, COBRAProtein349, COBRAProtein350, COBRAProtein401, COBRAProtein400, COBRAProtein410, COBRAProtein408, COBRAProtein411, COBRAProtein409, COBRAProtein485, COBRAProtein486, COBRAProtein589, COBRAProtein636, COBRAProtein789